Unassigned in Escherichia coli P0304816 14
Subsystem of AGORA2 Escherichia coli P0304816 14, a genome-scale metabolic model of Escherichia coli P0304816 14, version 2.01. It holds 5 reactions and 3 genes.

1. Propanoate:CoA ligase (AMP-forming) irreversible
   ATP + H+ + Propionate → Propinol adenylate + Diphosphate  (cytosol)
   Genes: ECP030481614_RS01935

2. Propinol Adenylate:Coa Ligase (AMP-Forming) Ec:6.2.1.17 Ec:6.2.1.1
   Propinol adenylate + CoA ⇌ AMP + H+ + Propanoyl-CoA  (cytosol)
   Genes: ECP030481614_RS01935

3. ATP:(R)-Glycerate 3-Phosphotransferase Ec:2.7.1.31
   ATP + D-glycerate → 3-Phospho-D-glycerate + ADP + H+  (cytosol)
   Genes: ECP030481614_RS19600

4. Isocitrate:NADP+ Oxidoreductase (Decarboxylating) Ec:1.1.1.42
   Isocitrate + NADP+ ⇌ oxalatosuccinate(3-) + H+ + NADPH  (cytosol)
   Genes: ECP030481614_RS15840

5. Oxalosuccinate:NADP+ Oxidoreductase (Decarboxylating) Ec:1.1.1.42
   oxalatosuccinate(3-) + H+ → 2-Oxoglutarate + CO2  (cytosol)
   Genes: ECP030481614_RS15840